Drug metabolism - cytochrome P450 in an organism or community that the file does not name
Subsystem of Automatically generated from KEGG database (eljungqvist/eciGEL), a genome-scale metabolic model of an organism or community that the file does not name. It holds 5 reactions and 2 genes.

1. alcophosphamide:NAD+ oxidoreductase (R08281), EC 1.1.1.1
   NADH + H+ + Aldophosphamide ⇌ NAD+ + Alcophosphamide  (cytosol)
   Genes: IB49_13935
   Note: Included by getKEGGModelForOrganism (using HMMs)

2. carboxyphosphamide:NADP+ oxidoreductase (R08283), EC 1.2.1.5
   H2O + NADP+ + Aldophosphamide ⇌ NADPH + H+ + Carboxyphosphamide  (cytosol)
   Genes: IB49_05715
   Note: Included by getKEGGModelForOrganism (using HMMs)

3. 2-phenyl-1,3-propanediol monocarbamate:NAD+ oxidoreductase (R08306), EC 1.1.1.1
   NAD+ + 2-Phenyl-1,3-propanediol monocarbamate ⇌ NADH + H+ + 3-Carbamoyl-2-phenylpropionaldehyde  (cytosol)
   Genes: IB49_13935
   Note: Included by getKEGGModelForOrganism (using HMMs)

4. 3-carbamoyl-2-phenylpropionaldehyde:NAD+ oxidoreductase (R08307), EC 1.2.1.5
   H2O + NAD+ + 3-Carbamoyl-2-phenylpropionaldehyde → NADH + H+ + 3-Carbamoyl-2-phenylpropionic acid  (cytosol)
   Genes: IB49_05715
   Note: Included by getKEGGModelForOrganism (using HMMs)

5. 4-hydroxy-5-phenyltetrahydro-1,3-oxazin-2-one:NAD+ oxidoreductase (R08310), EC 1.1.1.1
   NAD+ + 4-Hydroxy-5-phenyltetrahydro-1,3-oxazin-2-one → NADH + H+ + 5-Phenyl-1,3-oxazinane-2,4-dione  (cytosol)
   Genes: IB49_13935
   Note: Included by getKEGGModelForOrganism (using HMMs)